# Sulfur relay system - Halomonas sp. A020
KEGG pathway haaz04122
Organism: Halomonas sp. A020 (Prokaryotes > Bacteria > other Gammaproteobacteria > Halomonas)
The steps and any description are KEGG's general ones. This genome's genes are matched to them by orthology.
Class: Genetic Information Processing > Folding, sorting and degradation

Ubiquitin and ubiquitin-like proteins (Ubls) are signalling messengers that control many cellular functions, such as cell proliferation, apoptosis, and DNA repair. It is suggested that Ub-protein modification evolved from prokaryotic sulfurtransfer systems. Molybdenum cofactor (Moco) and thiamin are sulfur-containing cofactors whose biosynthesis includes a key sulfur transfer step that uses unique sulfur carrier proteins, MoaD and ThiS. Ubiquitin, MoaD, and ThiS are all structurally related proteins whose C-termini are activated through adenylation by homologous E1-like enzymes. s2T biosynthesis may share similar chemistry with Moco and thiamin synthesis. In Saccharomyces cerevisiae, Urm1 and Uba4 function as part of a ubl protein conjugation system, though they have sequence homology to bacterial sulfur-transfer enzymes and the ability to function in sulfur transfer.

Interactions and regulation (reference wiring, genes placed by orthology):
- Key: -> activation, -| inhibition, => induced expression, =| repressed expression, --- binding, -+- dissociation, ..> indirect effect, -/- lost interaction, ... state change.
- iscS -> rhdA
- iscS -> tusA/HaloA020_04640 [tusA]
- tusA/HaloA020_04640 [tusA] -> tusD
- tusD -> HaloA020_30110 [tusC]; HaloA020_30130 [tusE]
- HaloA020_30130 [tusE] -> mnmA (binding/association)
- iscS -> moeB
- HaloA020_30120 [tusB] -> HaloA020_30110 [tusC]

Genes:
- iscS (HaloA020_17590): (GenBank) cysteine desulfurase IscS [K04487; EC 2.8.1.7]
- rhdA (HaloA020_34300): (GenBank) sulfurtransferase [K01011; EC 2.8.1.1, 2.8.1.2]
- HaloA020_04640: response regulator SirA [K04085; EC 2.8.1.-]
- tusA (HaloA020_24860): (GenBank) sulfurtransferase TusD [K04085; EC 2.8.1.-]
- HaloA020_30120: hypothetical protein [K07237]
- HaloA020_30110: hypothetical protein [K07236]
- tusD (HaloA020_30100): (GenBank) sulfurtransferase TusD [K07235; EC 2.8.1.-]
- HaloA020_30130: sulfurtransferase [K11179; EC 2.8.1.-]
- mnmA (HaloA020_22310): (GenBank) tRNA-specific 2-thiouridylase MnmA [K00566; EC 2.8.1.13]
- moaE (HaloA020_27450): (GenBank) molybdenum cofactor biosynthesis protein MoaE [K03635; EC 2.8.1.12]
- moaA (HaloA020_07200): (GenBank) GTP 3',8-cyclase [K03639; EC 4.1.99.22]
- moeB (HaloA020_23770): (GenBank) molybdopterin-synthase adenylyltransferase MoeB [K21029; EC 2.7.7.80]
- HaloA020_27440: hypothetical protein [K03637; EC 4.6.1.17]
- moaB2 (HaloA020_07070): (GenBank) molybdenum cofactor biosynthesis protein B [K03638; EC 2.7.7.75]
- HaloA020_10010: sulfur carrier protein ThiS [K03154]
